# Fatty acid metabolism - Micromonospora profundi
KEGG pathway mprn01212
Organism: Micromonospora profundi (Prokaryotes > Bacteria > Actinomycetota > Micromonospora)
The steps and any description are KEGG's general ones. This genome's genes are matched to them by orthology.
Only part of this genome's gene assignments is listed here.
Class: Pathway map

beta-Oxidation (module M00087, complete in this genome)
1. Palmitoyl-CoA => trans-Hexadec-2-enoyl-CoA. Palmitoyl-CoA + FAD <=> trans-Hexadec-2-enoyl-CoA + FADH2 (R01279, EC 1.3.3.6, 1.3.8.7, 1.3.8.8). Catalysed by acyl-CoA oxidase: Q3V37_19050; acyl-CoA dehydrogenase: Q3V37_04270, Q3V37_08435, Q3V37_19090, Q3V37_26965, Q3V37_29795; long-chain-acyl-CoA dehydrogenase: Q3V37_19160.
2. trans-Hexadec-2-enoyl-CoA <=> (S)-3-Hydroxyhexadecanoyl-CoA. (S)-3-Hydroxyhexadecanoyl-CoA <=> trans-Hexadec-2-enoyl-CoA + H2O (R04738, EC 4.2.1.17). Catalysed by enoyl-CoA hydratase: Q3V37_00775, Q3V37_28830, Q3V37_28885; 3-hydroxyacyl-CoA dehydrogenase / enoyl-CoA hydratase / 3-hydroxybutyryl-CoA epimerase: Q3V37_04280, Q3V37_19200.
3. (S)-3-Hydroxyhexadecanoyl-CoA <=> 3-Oxopalmitoyl-CoA. (S)-3-Hydroxyhexadecanoyl-CoA + NAD+ <=> 3-Oxopalmitoyl-CoA + NADH + H+ (R04737, EC 1.1.1.35). Catalysed by 3-hydroxyacyl-CoA dehydrogenase / enoyl-CoA hydratase / 3-hydroxybutyryl-CoA epimerase: Q3V37_04280, Q3V37_19200.
4. 3-Oxopalmitoyl-CoA <=> Tetradecanoyl-CoA + Acetyl-CoA. Tetradecanoyl-CoA + Acetyl-CoA <=> CoA + 3-Oxopalmitoyl-CoA (R03991, EC 2.3.1.16). Catalysed by acetyl-CoA acyltransferase: Q3V37_07600, Q3V37_30045.
5. Tetradecanoyl-CoA => trans-Tetradec-2-enoyl-CoA. Tetradecanoyl-CoA + FAD <=> trans-Tetradec-2-enoyl-CoA + FADH2 (R03990, EC 1.3.3.6, 1.3.8.7, 1.3.8.8). Catalysed by acyl-CoA oxidase: Q3V37_19050; acyl-CoA dehydrogenase: Q3V37_04270, Q3V37_08435, Q3V37_19090, Q3V37_26965, Q3V37_29795; long-chain-acyl-CoA dehydrogenase: Q3V37_19160.
6. trans-Tetradec-2-enoyl-CoA <=> (S)-3-Hydroxytetradecanoyl-CoA. (S)-3-Hydroxytetradecanoyl-CoA <=> trans-Tetradec-2-enoyl-CoA + H2O (R04740, EC 4.2.1.17). Catalysed by enoyl-CoA hydratase: Q3V37_00775, Q3V37_28830, Q3V37_28885; 3-hydroxyacyl-CoA dehydrogenase / enoyl-CoA hydratase / 3-hydroxybutyryl-CoA epimerase: Q3V37_04280, Q3V37_19200.
7. (S)-3-Hydroxytetradecanoyl-CoA <=> 3-Oxotetradecanoyl-CoA. (S)-3-Hydroxytetradecanoyl-CoA + NAD+ <=> 3-Oxotetradecanoyl-CoA + NADH (R04739, EC 1.1.1.35). Catalysed by 3-hydroxyacyl-CoA dehydrogenase / enoyl-CoA hydratase / 3-hydroxybutyryl-CoA epimerase: Q3V37_04280, Q3V37_19200.
8. 3-Oxotetradecanoyl-CoA <=> Lauroyl-CoA + Acetyl-CoA. Lauroyl-CoA + Acetyl-CoA <=> CoA + 3-Oxotetradecanoyl-CoA (R03858, EC 2.3.1.16). Catalysed by acetyl-CoA acyltransferase: Q3V37_07600, Q3V37_30045.
9. Lauroyl-CoA => 2-trans-Dodecenoyl-CoA. Lauroyl-CoA + FAD <=> 2-trans-Dodecenoyl-CoA + FADH2 (R03857, EC 1.3.3.6, 1.3.8.7, 1.3.8.8). Catalysed by acyl-CoA oxidase: Q3V37_19050; acyl-CoA dehydrogenase: Q3V37_04270, Q3V37_08435, Q3V37_19090, Q3V37_26965, Q3V37_29795; long-chain-acyl-CoA dehydrogenase: Q3V37_19160.
10. 2-trans-Dodecenoyl-CoA <=> (S)-3-Hydroxydodecanoyl-CoA. (S)-3-Hydroxydodecanoyl-CoA <=> 2-trans-Dodecenoyl-CoA + H2O (R04170, EC 4.2.1.17). Catalysed by enoyl-CoA hydratase: Q3V37_00775, Q3V37_28830, Q3V37_28885; 3-hydroxyacyl-CoA dehydrogenase / enoyl-CoA hydratase / 3-hydroxybutyryl-CoA epimerase: Q3V37_04280, Q3V37_19200.
11. (S)-3-Hydroxydodecanoyl-CoA <=> 3-Oxododecanoyl-CoA. (S)-3-Hydroxydodecanoyl-CoA + NAD+ <=> 3-Oxododecanoyl-CoA + NADH + H+ (R04741, EC 1.1.1.35). Catalysed by 3-hydroxyacyl-CoA dehydrogenase / enoyl-CoA hydratase / 3-hydroxybutyryl-CoA epimerase: Q3V37_04280, Q3V37_19200.
12. 3-Oxododecanoyl-CoA <=> Decanoyl-CoA + Acetyl-CoA. Decanoyl-CoA + Acetyl-CoA <=> CoA + 3-Oxododecanoyl-CoA (R04742, EC 2.3.1.16). Catalysed by acetyl-CoA acyltransferase: Q3V37_07600, Q3V37_30045.
13. Decanoyl-CoA => trans-Dec-2-enoyl-CoA. Decanoyl-CoA + FAD <=> trans-Dec-2-enoyl-CoA + FADH2 (R04754, EC 1.3.3.6, 1.3.8.7, 1.3.8.8). Catalysed by acyl-CoA oxidase: Q3V37_19050; acyl-CoA dehydrogenase: Q3V37_04270, Q3V37_08435, Q3V37_19090, Q3V37_26965, Q3V37_29795; long-chain-acyl-CoA dehydrogenase: Q3V37_19160.
14. trans-Dec-2-enoyl-CoA <=> (S)-Hydroxydecanoyl-CoA. (S)-Hydroxydecanoyl-CoA <=> trans-Dec-2-enoyl-CoA + H2O (R04744, EC 4.2.1.17). Catalysed by enoyl-CoA hydratase: Q3V37_00775, Q3V37_28830, Q3V37_28885; 3-hydroxyacyl-CoA dehydrogenase / enoyl-CoA hydratase / 3-hydroxybutyryl-CoA epimerase: Q3V37_04280, Q3V37_19200.
15. (S)-Hydroxydecanoyl-CoA <=> 3-Oxodecanoyl-CoA. Reaction R04743.
16. 3-Oxodecanoyl-CoA <=> Octanoyl-CoA + Acetyl-CoA. Octanoyl-CoA + Acetyl-CoA <=> CoA + 3-Oxodecanoyl-CoA (R03778, EC 2.3.1.16). Catalysed by acetyl-CoA acyltransferase: Q3V37_07600, Q3V37_30045.
17. Octanoyl-CoA => trans-Oct-2-enoyl-CoA. Octanoyl-CoA + FAD <=> trans-Oct-2-enoyl-CoA + FADH2 (R03777, EC 1.3.3.6, 1.3.8.7, 1.3.8.8). Catalysed by acyl-CoA oxidase: Q3V37_19050; acyl-CoA dehydrogenase: Q3V37_04270, Q3V37_08435, Q3V37_19090, Q3V37_26965, Q3V37_29795; long-chain-acyl-CoA dehydrogenase: Q3V37_19160.
18. trans-Oct-2-enoyl-CoA <=> (S)-3-Hydroxyoctanoyl-CoA. (S)-3-Hydroxyoctanoyl-CoA <=> trans-Oct-2-enoyl-CoA + H2O (R04746, EC 4.2.1.17). Catalysed by enoyl-CoA hydratase: Q3V37_00775, Q3V37_28830, Q3V37_28885; 3-hydroxyacyl-CoA dehydrogenase / enoyl-CoA hydratase / 3-hydroxybutyryl-CoA epimerase: Q3V37_04280, Q3V37_19200.
19. (S)-3-Hydroxyoctanoyl-CoA <=> 3-Oxooctanoyl-CoA. (S)-3-Hydroxyoctanoyl-CoA + NAD+ <=> 3-Oxooctanoyl-CoA + NADH + H+ (R04745, EC 1.1.1.35). Catalysed by 3-hydroxyacyl-CoA dehydrogenase / enoyl-CoA hydratase / 3-hydroxybutyryl-CoA epimerase: Q3V37_04280, Q3V37_19200.
20. 3-Oxooctanoyl-CoA <=> Hexanoyl-CoA + Acetyl-CoA. Hexanoyl-CoA + Acetyl-CoA <=> CoA + 3-Oxooctanoyl-CoA (R04747, EC 2.3.1.16). Catalysed by acetyl-CoA acyltransferase: Q3V37_07600, Q3V37_30045.
21. Hexanoyl-CoA => trans-Hex-2-enoyl-CoA. Hexanoyl-CoA + FAD <=> trans-Hex-2-enoyl-CoA + FADH2 (R04751, EC 1.3.3.6, 1.3.8.7, 1.3.8.8). Catalysed by acyl-CoA oxidase: Q3V37_19050; acyl-CoA dehydrogenase: Q3V37_04270, Q3V37_08435, Q3V37_19090, Q3V37_26965, Q3V37_29795; long-chain-acyl-CoA dehydrogenase: Q3V37_19160.
22. trans-Hex-2-enoyl-CoA <=> (S)-Hydroxyhexanoyl-CoA. (S)-Hydroxyhexanoyl-CoA <=> trans-Hex-2-enoyl-CoA + H2O (R04749, EC 4.2.1.17). Catalysed by enoyl-CoA hydratase: Q3V37_00775, Q3V37_28830, Q3V37_28885; 3-hydroxyacyl-CoA dehydrogenase / enoyl-CoA hydratase / 3-hydroxybutyryl-CoA epimerase: Q3V37_04280, Q3V37_19200.
23. (S)-Hydroxyhexanoyl-CoA <=> 3-Oxohexanoyl-CoA. (S)-Hydroxyhexanoyl-CoA + NAD+ <=> 3-Oxohexanoyl-CoA + NADH + H+ (R04748, EC 1.1.1.35). Catalysed by 3-hydroxyacyl-CoA dehydrogenase / enoyl-CoA hydratase / 3-hydroxybutyryl-CoA epimerase: Q3V37_04280, Q3V37_19200.
24. 3-Oxohexanoyl-CoA <=> Butanoyl-CoA + Acetyl-CoA. Acetyl-CoA + Butanoyl-CoA <=> CoA + 3-Oxohexanoyl-CoA (R01177, EC 2.3.1.16, 2.3.1.9). Catalysed by acetyl-CoA C-acetyltransferase: Q3V37_02460, Q3V37_04275, Q3V37_12425, Q3V37_18240, Q3V37_19095, Q3V37_19205, Q3V37_28855; acetyl-CoA acyltransferase: Q3V37_07600, Q3V37_30045.
25. Butanoyl-CoA <=> Crotonoyl-CoA. Butanoyl-CoA + FAD <=> FADH2 + Crotonoyl-CoA (R01175, EC 1.3.3.6, 1.3.8.7). Catalysed by acyl-CoA oxidase: Q3V37_19050; acyl-CoA dehydrogenase: Q3V37_04270, Q3V37_08435, Q3V37_19090, Q3V37_26965, Q3V37_29795.
26. Crotonoyl-CoA <=> (S)-3-Hydroxybutanoyl-CoA. (S)-3-Hydroxybutanoyl-CoA <=> Crotonoyl-CoA + H2O (R03026, EC 4.2.1.17). Catalysed by enoyl-CoA hydratase: Q3V37_00775, Q3V37_28830, Q3V37_28885; 3-hydroxyacyl-CoA dehydrogenase / enoyl-CoA hydratase / 3-hydroxybutyryl-CoA epimerase: Q3V37_04280, Q3V37_19200.
27. (S)-3-Hydroxybutanoyl-CoA <=> Acetoacetyl-CoA. (S)-3-Hydroxybutanoyl-CoA + NAD+ <=> Acetoacetyl-CoA + NADH + H+ (R01975, EC 1.1.1.35). Catalysed by 3-hydroxyacyl-CoA dehydrogenase / enoyl-CoA hydratase / 3-hydroxybutyryl-CoA epimerase: Q3V37_04280, Q3V37_19200.
28. Acetoacetyl-CoA <=> Acetyl-CoA. 2 Acetyl-CoA <=> CoA + Acetoacetyl-CoA (R00238, EC 2.3.1.16, 2.3.1.9). Catalysed by acetyl-CoA C-acetyltransferase: Q3V37_02460, Q3V37_04275, Q3V37_12425, Q3V37_18240, Q3V37_19095, Q3V37_19205, Q3V37_28855; acetyl-CoA acyltransferase: Q3V37_07600, Q3V37_30045.

Fatty acid biosynthesis, initiation (module M00082, partly present)
1. Acetyl-CoA => Malonyl-CoA. ATP + Acetyl-CoA + HCO3- <=> ADP + Orthophosphate + Malonyl-CoA (R00742, EC 6.4.1.2). Catalysed by acetyl-CoA carboxylase, biotin carboxylase subunit: Q3V37_06760, Q3V37_22765; acetyl-CoA carboxylase biotin carboxyl carrier protein: Q3V37_11665, Q3V37_22770; acetyl-CoA/propionyl-CoA/long-chain acyl-CoA carboxylase, biotin carboxylase, biotin carboxyl carrier protein: Q3V37_02860.
2. Malonyl-CoA => Malonyl-[acyl-carrier protein]. Malonyl-CoA + Acyl-carrier protein <=> CoA + Malonyl-[acyl-carrier protein] (R01626, EC 2.3.1.39). Catalysed by [acyl-carrier-protein] S-malonyltransferase: Q3V37_14465.
3. From the substrate of step 1: Acetyl-CoA => Acetyl-[acyl-carrier protein]. Reaction R01624.
4. Acetyl-[acyl-carrier protein] + Malonyl-[acyl-carrier protein] => Acetoacetyl-[acp]. Acetyl-[acyl-carrier protein] + Malonyl-[acyl-carrier protein] <=> Acetoacetyl-[acp] + CO2 + Acyl-carrier protein (R04355, EC 2.3.1.179). Catalysed by 3-oxoacyl-[acyl-carrier-protein] synthase II: fabF (Q3V37_14450), Q3V37_18270, Q3V37_18285.
Alternative to steps 3-4: Acetyl-CoA + Malonyl-[acyl-carrier protein] => Acetoacetyl-[acp]. Acetyl-CoA + Malonyl-[acyl-carrier protein] <=> Acetoacetyl-[acp] + CoA + CO2 (R10707, EC 2.3.1.180). Catalysed by 3-oxoacyl-[acyl-carrier-protein] synthase III: Q3V37_00980, Q3V37_03720, Q3V37_14460.

Further reactions
Acetoacetyl-[acp] => (3R)-3-Hydroxybutanoyl-[acyl-carrier protein]. (3R)-3-Hydroxybutanoyl-[acyl-carrier protein] + NADP+ <=> Acetoacetyl-[acp] + NADPH + H+ (R04533, EC 1.1.1.100). Catalysed by 3-oxoacyl-[acyl-carrier protein] reductase: fabG (Q3V37_00990), Q3V37_03495, Q3V37_06105, fabG (Q3V37_12045), Q3V37_12500, Q3V37_13640, Q3V37_16750, fabG (Q3V37_18250), Q3V37_19070, Q3V37_26125, Q3V37_28090.
(3R)-3-Hydroxybutanoyl-[acyl-carrier protein] => But-2-enoyl-[acyl-carrier protein]. (3R)-3-Hydroxybutanoyl-[acyl-carrier protein] <=> But-2-enoyl-[acyl-carrier protein] + H2O (R04428, EC 4.2.1.59). Catalysed by 3-hydroxyacyl-[acyl-carrier-protein] dehydratase: Q3V37_00995, Q3V37_01000, Q3V37_18255, Q3V37_18260.
Butyryl-[acp] + Malonyl-[acyl-carrier protein] => 3-Oxohexanoyl-[acp]. Butyryl-[acp] + Malonyl-[acyl-carrier protein] <=> 3-Oxohexanoyl-[acp] + CO2 + Acyl-carrier protein (R04952, EC 2.3.1.179). Catalysed by 3-oxoacyl-[acyl-carrier-protein] synthase II: fabF, Q3V37_18270, Q3V37_18285.
3-Oxohexanoyl-[acp] => (3R)-3-Hydroxyhexanoyl-[acyl-carrier protein]. (3R)-3-Hydroxyhexanoyl-[acyl-carrier protein] + NADP+ <=> 3-Oxohexanoyl-[acp] + NADPH + H+ (R04953, EC 1.1.1.100). Catalysed by 3-oxoacyl-[acyl-carrier protein] reductase: fabG, Q3V37_03495, Q3V37_06105, Q3V37_12500, Q3V37_13640, Q3V37_16750, Q3V37_19070, Q3V37_26125, Q3V37_28090.
(3R)-3-Hydroxyhexanoyl-[acyl-carrier protein] => trans-Hex-2-enoyl-[acp]. (3R)-3-Hydroxyhexanoyl-[acyl-carrier protein] <=> trans-Hex-2-enoyl-[acp] + H2O (R04954, EC 4.2.1.59). Catalysed by 3-hydroxyacyl-[acyl-carrier-protein] dehydratase: Q3V37_00995, Q3V37_01000, Q3V37_18255, Q3V37_18260.
Hexanoyl-[acp] + Malonyl-[acyl-carrier protein] => 3-Oxooctanoyl-[acp]. Hexanoyl-[acp] + Malonyl-[acyl-carrier protein] <=> 3-Oxooctanoyl-[acp] + CO2 + Acyl-carrier protein (R04957, EC 2.3.1.179). Catalysed by 3-oxoacyl-[acyl-carrier-protein] synthase II: fabF, Q3V37_18270, Q3V37_18285.
3-Oxooctanoyl-[acp] => (3R)-3-Hydroxyoctanoyl-[acyl-carrier protein]. (3R)-3-Hydroxyoctanoyl-[acyl-carrier protein] + NADP+ <=> 3-Oxooctanoyl-[acp] + NADPH + H+ (R04536, EC 1.1.1.100). Catalysed by 3-oxoacyl-[acyl-carrier protein] reductase: fabG, Q3V37_03495, Q3V37_06105, Q3V37_12500, Q3V37_13640, Q3V37_16750, Q3V37_19070, Q3V37_26125, Q3V37_28090.
(3R)-3-Hydroxyoctanoyl-[acyl-carrier protein] => trans-Oct-2-enoyl-[acp]. (3R)-3-Hydroxyoctanoyl-[acyl-carrier protein] <=> trans-Oct-2-enoyl-[acp] + H2O (R04537, EC 4.2.1.59). Catalysed by 3-hydroxyacyl-[acyl-carrier-protein] dehydratase: Q3V37_00995, Q3V37_01000, Q3V37_18255, Q3V37_18260.
Octanoyl-[acp] + Malonyl-[acyl-carrier protein] => 3-Oxodecanoyl-[acp]. Octanoyl-[acp] + Malonyl-[acyl-carrier protein] <=> 3-Oxodecanoyl-[acp] + CO2 + Acyl-carrier protein (R04960, EC 2.3.1.179). Catalysed by 3-oxoacyl-[acyl-carrier-protein] synthase II: fabF, Q3V37_18270, Q3V37_18285.
3-Oxodecanoyl-[acp] => (3R)-3-Hydroxydecanoyl-[acyl-carrier protein]. (3R)-3-Hydroxydecanoyl-[acyl-carrier protein] + NADP+ <=> 3-Oxodecanoyl-[acp] + NADPH (R04534, EC 1.1.1.100). Catalysed by 3-oxoacyl-[acyl-carrier protein] reductase: fabG, Q3V37_03495, Q3V37_06105, Q3V37_12500, Q3V37_13640, Q3V37_16750, Q3V37_19070, Q3V37_26125, Q3V37_28090.
(3R)-3-Hydroxydecanoyl-[acyl-carrier protein] => trans-Dec-2-enoyl-[acp]. (3R)-3-Hydroxydecanoyl-[acyl-carrier protein] <=> trans-Dec-2-enoyl-[acp] + H2O (R04535, EC 4.2.1.59). Catalysed by 3-hydroxyacyl-[acyl-carrier-protein] dehydratase: Q3V37_00995, Q3V37_01000, Q3V37_18255, Q3V37_18260.
Decanoyl-[acp] + Malonyl-[acyl-carrier protein] => 3-Oxododecanoyl-[acp]. Decanoyl-[acp] + Malonyl-[acyl-carrier protein] <=> 3-Oxododecanoyl-[acp] + CO2 + Acyl-carrier protein (R04963, EC 2.3.1.179). Catalysed by 3-oxoacyl-[acyl-carrier-protein] synthase II: fabF, Q3V37_18270, Q3V37_18285.
3-Oxododecanoyl-[acp] => (3R)-3-Hydroxydodecanoyl-[acyl-carrier protein]. (3R)-3-Hydroxydodecanoyl-[acyl-carrier protein] + NADP+ <=> 3-Oxododecanoyl-[acp] + NADPH + H+ (R04964, EC 1.1.1.100). Catalysed by 3-oxoacyl-[acyl-carrier protein] reductase: fabG, Q3V37_03495, Q3V37_06105, Q3V37_12500, Q3V37_13640, Q3V37_16750, Q3V37_19070, Q3V37_26125, Q3V37_28090.
(3R)-3-Hydroxydodecanoyl-[acyl-carrier protein] => trans-Dodec-2-enoyl-[acp]. (3R)-3-Hydroxydodecanoyl-[acyl-carrier protein] <=> trans-Dodec-2-enoyl-[acp] + H2O (R04965, EC 4.2.1.59). Catalysed by 3-hydroxyacyl-[acyl-carrier-protein] dehydratase: Q3V37_00995, Q3V37_01000, Q3V37_18255, Q3V37_18260.
Dodecanoyl-[acyl-carrier protein] + Malonyl-[acyl-carrier protein] => 3-Oxotetradecanoyl-[acp]. Dodecanoyl-[acyl-carrier protein] + Malonyl-[acyl-carrier protein] <=> 3-Oxotetradecanoyl-[acp] + CO2 + Acyl-carrier protein (R04726, EC 2.3.1.179). Catalysed by 3-oxoacyl-[acyl-carrier-protein] synthase II: fabF, Q3V37_18270, Q3V37_18285.
3-Oxotetradecanoyl-[acp] => (3R)-3-Hydroxytetradecanoyl-[acyl-carrier protein]. (3R)-3-Hydroxytetradecanoyl-[acyl-carrier protein] + NADP+ <=> 3-Oxotetradecanoyl-[acp] + NADPH + H+ (R04566, EC 1.1.1.100). Catalysed by 3-oxoacyl-[acyl-carrier protein] reductase: fabG, Q3V37_03495, Q3V37_06105, Q3V37_12500, Q3V37_13640, Q3V37_16750, Q3V37_19070, Q3V37_26125, Q3V37_28090.
(3R)-3-Hydroxytetradecanoyl-[acyl-carrier protein] => trans-Tetradec-2-enoyl-[acp]. (3R)-3-Hydroxytetradecanoyl-[acyl-carrier protein] <=> trans-Tetradec-2-enoyl-[acp] + H2O (R04568, EC 4.2.1.59). Catalysed by 3-hydroxyacyl-[acyl-carrier-protein] dehydratase: Q3V37_00995, Q3V37_01000, Q3V37_18255, Q3V37_18260.
Tetradecanoyl-[acp] + Malonyl-[acyl-carrier protein] => 3-Oxohexadecanoyl-[acp]. Tetradecanoyl-[acp] + Malonyl-[acyl-carrier protein] <=> 3-Oxohexadecanoyl-[acp] + CO2 + Acyl-carrier protein (R04968, EC 2.3.1.179). Catalysed by 3-oxoacyl-[acyl-carrier-protein] synthase II: fabF, Q3V37_18270, Q3V37_18285.
3-Oxohexadecanoyl-[acp] => (3R)-3-Hydroxypalmitoyl-[acyl-carrier protein]. (3R)-3-Hydroxypalmitoyl-[acyl-carrier protein] + NADP+ <=> 3-Oxohexadecanoyl-[acp] + NADPH + H+ (R04543, EC 1.1.1.100). Catalysed by 3-oxoacyl-[acyl-carrier protein] reductase: fabG, Q3V37_03495, Q3V37_06105, Q3V37_12500, Q3V37_13640, Q3V37_16750, Q3V37_19070, Q3V37_26125, Q3V37_28090.
(3R)-3-Hydroxypalmitoyl-[acyl-carrier protein] => trans-Hexadec-2-enoyl-[acp]. (3R)-3-Hydroxypalmitoyl-[acyl-carrier protein] <=> trans-Hexadec-2-enoyl-[acp] + H2O (R04544, EC 4.2.1.59). Catalysed by 3-hydroxyacyl-[acyl-carrier-protein] dehydratase: Q3V37_00995, Q3V37_01000, Q3V37_18255, Q3V37_18260.
(6Z,9Z,12Z,15Z,18Z,21Z)-Tetracosahexaenoyl-CoA => (2E,6Z,9Z,12Z,15Z,18Z,21Z)-Tetracosaheptaenoyl-CoA. (6Z,9Z,12Z,15Z,18Z,21Z)-Tetracosahexaenoyl-CoA + Oxygen <=> (2E,6Z,9Z,12Z,15Z,18Z,21Z)-Tetracosaheptaenoyl-CoA + Hydrogen peroxide (R07934, EC 1.3.3.6). Catalysed by acyl-CoA oxidase: Q3V37_19050.
(6Z,9Z,12Z,15Z,18Z)-Tetracosapentaenoyl-CoA => (2E,6Z,9Z,12Z,15Z,18Z)-Tetracosahexaenoyl-CoA. (6Z,9Z,12Z,15Z,18Z)-Tetracosapentaenoyl-CoA + Oxygen <=> (2E,6Z,9Z,12Z,15Z,18Z)-Tetracosahexaenoyl-CoA + Hydrogen peroxide (R07950, EC 1.3.3.6). Catalysed by acyl-CoA oxidase: Q3V37_19050.
Hexadecanoic acid => Palmitoyl-CoA. ATP + Hexadecanoic acid + CoA <=> AMP + Palmitoyl-CoA + Diphosphate (R01280, EC 6.2.1.3). Catalysed by long-chain-fatty-acid---CoA ligase: Q3V37_09755, Q3V37_15605, Q3V37_16095, Q3V37_18310.
Hexadecanoyl-[acp] => 3-Oxostearoyl-[acp]. Hexadecanoyl-[acp] + Malonyl-[acyl-carrier protein] <=> 3-Oxostearoyl-[acp] + Acyl-carrier protein + CO2 (R07762, EC 2.3.1.179). Catalysed by 3-oxoacyl-[acyl-carrier-protein] synthase II: fabF, Q3V37_18270, Q3V37_18285.
3-Oxostearoyl-[acp] => (3R)-3-Hydroxyoctadecanoyl-[acyl-carrier protein]. 3-Oxostearoyl-[acp] + NADPH + H+ <=> (3R)-3-Hydroxyoctadecanoyl-[acyl-carrier protein] + NADP+ (R07763, EC 1.1.1.100). Catalysed by 3-oxoacyl-[acyl-carrier protein] reductase: fabG, Q3V37_03495, Q3V37_06105, Q3V37_12500, Q3V37_13640, Q3V37_16750, Q3V37_19070, Q3V37_26125, Q3V37_28090.
(3R)-3-Hydroxyoctadecanoyl-[acyl-carrier protein] => (2E)-Octadecenoyl-[acp]. (3R)-3-Hydroxyoctadecanoyl-[acyl-carrier protein] <=> (2E)-Octadecenoyl-[acp] + H2O (R07764, EC 2.3.1.-, 4.2.1.-). Catalysed by 3-hydroxyacyl-[acyl-carrier-protein] dehydratase: Q3V37_00995, Q3V37_01000, Q3V37_18255, Q3V37_18260.
Links Octadecanoyl-[acyl-carrier protein] and Oleoyl-[acyl-carrier protein]. Octadecanoyl-[acyl-carrier protein] + 2 Reduced ferredoxin + Oxygen + 2 H+ <=> Oleoyl-[acyl-carrier protein] + 2 Oxidized ferredoxin + 2 H2O (R03370, EC 1.14.19.2). Catalysed by acyl-[acyl-carrier protein] desaturase: Q3V37_26855.
Links Stearoyl-CoA and Oleoyl-CoA. Stearoyl-CoA + 2 Ferrocytochrome b5 + Oxygen + 2 H+ <=> Oleoyl-CoA + 2 Ferricytochrome b5 + 2 H2O (R02222, EC 1.14.19.1). Catalysed by stearoyl-CoA desaturase (Delta-9 desaturase): Q3V37_03225.

Modules complete in this genome
beta-Oxidation, acyl-CoA synthesis (M00086)
beta-Oxidation (M00087)
